Porphyrin and chlorophyll metabolism in an organism that the file does not name
Subsystem of Published model iBsu1103, a genome-scale metabolic model of an organism that the file does not name. It holds 13 reactions and 17 genes.
The model file names no subsystems; reactions are grouped by the subsystem or pathway that their identifiers have in BiGG, VMH, KEGG or MetaCyc, so a group may be only a fragment of its pathway.

reaction | equation | compartment | EC | gene rule | PMID
rxn02056: S-Adenosyl-L-methionine:uroporphyrin-III C-methyltransferase | 2 H+ + Siroheme ⇌ Sirohydrochlorin + Fe2+ | cytosol | 4.99.1.4 | peg.1564 | -
rxn02774: S-Adenosyl-L-methionine:uroporphyrin-III C-methyltransferase | NAD + Precorrin 2 ⇌ NADH + H+ + Sirohydrochlorin | cytosol | 1.3.1.76 | peg.1565 | -
rxn00224: Protoporphyrin ferro-lyase | Protoporphyrin + Fe2+ ⇌ Heme + 2 H+ | cytosol | 4.99.1.1 | peg.1013 | -
rxn08707: Heme O synthase | H2O + Heme + Farnesyldiphosphate ⇌ PPi + hemeO | cytosol | 2.5.1.- | peg.1209 or peg.1490 | -
rxn06591: L-glutamate-semialdehyde: NADP+ | NADPH + H+ + L-Glutamyl-tRNA-Glu ⇌ NADP + L-Glutamate1-semialdehyde + tRNA-Glu | cytosol | 1.2.1.70 | peg.2820 | -
rxn01629: (S)-4-Amino-5-oxopentanoate 4,5-aminomutase | 5-Aminolevulinate ⇌ L-Glutamate1-semialdehyde | cytosol | 5.4.3.8 | peg.2815 or peg.870 | -
rxn00029: 5-Aminolevulinate hydro-lyase(adding 5-aminolevulinate and | 2 5-Aminolevulinate → 2 H2O + H+ + Porphobilinogen | cytosol | 4.2.1.24 | peg.2816 | -
rxn00060: Porphobilinogen ammonia-lyase (polymerizing) | H2O + 4 Porphobilinogen → 4 NH3 + Hydroxymethylbilane | cytosol | 2.5.1.61, 4.3.1.8 | peg.2818 | -
rxn02264: Hydroxymethylbilane hydro-lyase(cyclizing) | Hydroxymethylbilane ⇌ H2O + UroporphyrinogenIII | cytosol | 4.2.1.75 | peg.2817 or peg.329 | -
rxn02288: Uroporphyrinogen-III carboxy-lyase | 4 H+ + UroporphyrinogenIII ⇌ 4 CO2 + CoproporphyrinogenIII | cytosol | 4.1.1.37 | peg.1012 | -
rxn04704: coproporphyrinogen-III:S-adenosyl-L-methionine | 2 S-Adenosyl-L-methionine + CoproporphyrinogenIII ⇌ 2 CO2 + 2 L-Methionine + ProtoporphyrinogenIX + 2 5'-Deoxyadenosine | cytosol | 1.3.98.3, 1.3.99.22 | peg.2553 or peg.984 | -
rxn02304: Protoporphyrinogen-IX:oxygen oxidoreductase | 3 O2 + 2 ProtoporphyrinogenIX ⇌ 6 H2O + 2 Protoporphyrin | cytosol | 1.3.3.4 | peg.1014 | -
rxn02287: S-Adenosyl-L-methionine:uroporphyrin-III C-methyltransferase | 2 S-Adenosyl-L-methionine + UroporphyrinogenIII ⇌ 2 S-Adenosyl-homocysteine + 2 H+ + Precorrin 2 | cytosol | 2.1.1.107 | peg.329 or peg.1563 | -